One subsystem of KBase model GCF_001676785.2, a genome-scale metabolic model of Brachyspira hyodysenteriae ATCC 27164: 10 reactions and 10 genes.
The model file names no subsystems; reactions are grouped by the subsystem or pathway that their identifiers have in BiGG, VMH, KEGG or MetaCyc, so a group may be only a fragment of its pathway.

reaction | equation | compartment | EC | gene rule | PMID
ATP:D-tagatose-6-phosphate 1-phosphotransferase | ATP + D-Tagatose 6-phosphate <-> ADP + H+ + D-Tagatose 1,6-biphosphate | cytosol | 2.7.1.11, 2.7.1.144, 2.7.1.56 | (pfkB [BHYOB78_RS09410] and pfkB [BHYOB78_RS11990]) or pfkA [BHYOB78_RS03235] | -
UDPglucose 4-epimerase | UDP-glucose <-> UDP-galactose | cytosol | 5.1.3.2 | galE [BHYOB78_RS11995] and BHYOB78_RS12800 | -
UDP-D-galactopyranose furanomutase | UDP-galactose <-> UDP-D-galacto-1,4-furanose | cytosol | 5.4.99.9 | glf [BHYOB78_RS06340] | -
UTP:alpha-D-galactose-1-phosphate uridylyltransferase | UTP + D-Galactose 1-phosphate <-> PPi + UDP-galactose | cytosol | 2.7.7.10 | galT [BHYOB78_RS08510] and BHYOB78_RS07605 | -
a-galactosidase (stachyose) | H2O + Stachyose -> Galactose + Melitose | cytosol | 3.2.1.22 | BHYOB78_RS10035 | -
melibiose galactohydrolase | H2O + Melibiose <-> D-Glucose + Galactose | cytosol | 3.2.1.22 | BHYOB78_RS10035 | -
ATP:D-galactose 1-phosphotransferase | ATP + Galactose <-> ADP + H+ + D-Galactose 1-phosphate | cytosol | 2.7.1.6 | BHYOB78_RS06625 | -
Raffinose galactohydrolase | H2O + Melitose -> Sucrose + Galactose | cytosol | 3.2.1.22 | BHYOB78_RS10035 | -
Raffinose fructohydrolase | H2O + Melitose -> D-Fructose + Melibiose | cytosol | 3.2.1.26 | BHYOB78_RS04585 | -
rxn03838 | H2O + Manninotriose -> Galactose + Melibiose | cytosol | 3.2.1.22 | BHYOB78_RS10035 | -

Subsystem: Galactose metabolism